Cardiolipin Biosynthesis CL(15:1(11Z)/15:1(9Z)/20:1(11Z)/22:0) (SMP0011155, PW012013)

Organism: Saccharomyces cerevisiae
Category: Metabolic

Description:
The biosynthesis of cardiolipin (CL) begins in the endoplasmic reticulum. Glycerone phosphate interacts with an NADPH resulting in the release of NADP and glycerol 3-phosphate. Glycerol 3-phosphate reacts with glycerol-3-phosphate O-acyltransferase resulting in the release of 1-acyl-sn-glycerol 3-phosphate (lysophosphatidic acid or LysoPA). The resulting compound reacts with an acyl-CoA via lysophosphatidate acyltransferase, resulting in the release of a phosphatidic acid (PA or 1,2-diacyl-sn-glycerol 3-phosphate). Phosphatidic acid is transported to the mitochondrial outer membrane. Once in, it gets transported into the mitochondrial inner membrane. The phosphatidic acid reacts with cytidine triphosphate through a phosphatidate cytidyltransferase resulting in the release of a CDP-diacylglycerol (CDP-DG). The resulting compound reacts with a glycerol 3-phosphate through a CDP-diacylglycerol-glycerol-3-phosphate 3-phosphatidyltransferase resulting in the release of cytidine monophosphate and phosphatidylglycerophosphate (PGP). PGP reacts with phosphatidylglycerophosphatase GEP4 resulting in the release of phosphatidylglycerol (PG). PG reacts with a CDP-DG through a cardiolipin synthase resulting in the release of CL and cytidine monophosphate. Cardiolipin remodelling begins with the removal of an acyl chain to form 1-monolysocardiolipin (1-MLCL) via the lipase Cld1p. This is followed by the enzyme Taz1p transferring an acyl chain from a phospholipid (e.g. phosphatidylcholine) to reform cardiolipin.

Reactions and transport:
1. Hydrogen Ion + Glycerone phosphate + NADPH => NADP + Glycerol 3-phosphate
2. (2E)-Hexadecenoyl-CoA + Glycerol 3-phosphate => Coenzyme A + 1-palmitoylglycerol 3-phosphate; catalyst: Glycerol-3-phosphate O-acyltransferase (GPT2, SCT1)
3. Palmityl-CoA + 1-palmitoylglycerol 3-phosphate => Coenzyme A + PA(15:1(11Z)/15:1(9Z)); catalyst: oleoyl-CoA: lysophosphatidate acyltransferase (LOA1, ALE1, TGL4, SLC1, TGL5)
4. Transport: PA(15:1(11Z)/15:1(9Z)) [Endoplasmic Reticulum] => PA(15:1(11Z)/15:1(9Z)) [Mitochondrial Outer Membrane]; transporter: ERMES COMPLEX (MMM1, MDM12, MDM10, MDM34)
5. Transport: PA(15:1(11Z)/15:1(9Z)) [Mitochondrial Outer Membrane] => PA(15:1(11Z)/15:1(9Z)) [Inner Membrane]; transporter: Ups1/Mdm35p heterodimer (UPS1, MDM35)
6. Cytidine triphosphate + PA(15:1(11Z)/15:1(9Z)) + Hydrogen Ion => CDP-DG(15:1(11Z)/15:1(9Z)) + Pyrophosphate; catalyst: Phosphatidate cytidylyltransferase (CDS1, TAM41); EC 2.7.7.41
7. CDP-DG(15:1(11Z)/15:1(9Z)) + Glycerol 3-phosphate => Cytidine monophosphate + Hydrogen Ion + PGP(15:1(11Z)/15:1(9Z)); catalyst: CDP-diacylglycerol--glycerol-3-phosphate 3-phosphatidyltransferase (PGS1); EC 2.7.8.5
8. Water + PGP(15:1(11Z)/15:1(9Z)) => PG(15:1(11Z)/15:1(9Z)) + Phosphate; catalyst: Phosphatidylglycerophosphatase GEP4, mitochondrial (GEP4); EC 3.1.3.27
9. PG(15:1(11Z)/15:1(9Z)) + CDP-DG(20:1(11Z)/22:0) => Cytidine monophosphate + CL(15:1(11Z)/15:1(9Z)/20:1(11Z)/22:0) + Hydrogen Ion; catalyst: Cardiolipin synthase (CMP-forming) (CRD1); EC 2.7.8.41
10. CL(15:1(11Z)/15:1(9Z)/20:1(11Z)/22:0) => CL(15:1(11Z)/15:1(9Z)/20:1(11Z)/22:0) (the change is not specified)
11. CL(15:1(11Z)/15:1(9Z)/20:1(11Z)/22:0) => 1-MLCL(0:0/16:0/16:0/16:0); catalyst: lipase Cldp1 (CENPK1137D_3078)
12. 1-MLCL(0:0/16:0/16:0/16:0) => 2-MLCL(16:0/16:0/16:0/0:0)
13. 2-MLCL(16:0/16:0/16:0/0:0) => 2-MLCL(16:0/16:0/16:0/0:0) (the change is not specified)
14. 2-MLCL(16:0/16:0/16:0/0:0) => CL(15:1(11Z)/15:1(9Z)/20:1(11Z)/22:0); catalyst: transacylase Taz1p (CENPK1137D_1833)

Proteins:
Glycerol-3-phosphate O-acyltransferase 2 (GPT2, P36148); Glycerol-3-phosphate O-acyltransferase 1 (SCT1, P32784); acyl-CoA:lyso-phospholipid acyltransferase (ALE1, Q08548); Probable 1-acyl-sn-glycerol-3-phosphate acyltransferase (SLC1, P33333); Lipase 4 (TGL4, P36165); Lysophosphatidic acid:oleoyl-CoA acyltransferase 1 (LOA1, Q06508); Lipase 5 (TGL5, Q12043); CDP-diacylglycerol--glycerol-3-phosphate 3-phosphatidyltransferase (PGS1, P25578); Phosphatidate cytidylyltransferase, mitochondrial (TAM41, P53230); Phosphatidylglycerophosphatase GEP4, mitochondrial (GEP4, P38812); Protein UPS1, mitochondrial (UPS1, Q05776); Mitochondrial distribution and morphology protein 34 (MDM34, P53083); Phosphatidate cytidylyltransferase (CDS1, P38221); Mitochondrial distribution and morphology protein 35 (MDM35, O60200); Maintenance of mitochondrial morphology protein 1 (MMM1, P41800); Mitochondrial distribution and morphology protein 10 (MDM10, P18409); Mitochondrial distribution and morphology protein 12 (MDM12, Q92328); Cardiolipin synthase (CMP-forming) (CRD1, Q07560); lipase Cldp1 (CENPK1137D_3078, N1P9W4); transacylase Taz1p (CENPK1137D_1833, N1NWI7)

Metabolites:
(2E)-Hexadecenoyl-CoA; 1-MLCL(0:0/16:0/16:0/16:0); 1-palmitoylglycerol 3-phosphate; 2-MLCL(16:0/16:0/16:0/0:0); CDP-DG(15:1(11Z)/15:1(9Z)); CDP-DG(20:1(11Z)/22:0); CL(15:1(11Z)/15:1(9Z)/20:1(11Z)/22:0); Coenzyme A; Cytidine monophosphate; Cytidine triphosphate; Glycerol 3-phosphate; Glycerone phosphate; Hydrogen Ion; NADP; NADPH; PA(15:1(11Z)/15:1(9Z)); PG(15:1(11Z)/15:1(9Z)); PGP(15:1(11Z)/15:1(9Z)); Palmityl-CoA; Phosphate; Pyrophosphate; Water